AGORA2 Bacillus cereus BAG1O 3: Inositol phosphate metabolism
Organism: Bacillus cereus BAG1O 3
4 reactions and 2 genes.

1. Myo-Inositol 1-Phosphatase (MI1PP), EC 3.1.3.25
   H2O + 1D-myo-inositol 1-phosphate(2-) → myo-inositol + phosphate  (cytosol)
   Genes: ICA_RS04625
   Rhea 27673; KEGG R01185; MetaNetX MNXR101570

2. Myo-Inositol 3-Phosphatase (MI3PP), EC 3.1.3.25
   H2O + 1D-myo-inositol 3-phosphate(2-) → myo-inositol + phosphate  (cytosol)
   Genes: ICA_RS04625
   Rhea 30742; KEGG R01187; MetaNetX MNXR101574

3. Myo-Inositol 4-Phosphatase (MI4PP), EC 3.1.3.25
   H2O + 1D-myo-inositol 4-phosphate(2-) → myo-inositol + phosphate  (cytosol)
   Genes: ICA_RS04625
   Rhea 30738; KEGG R01186; MetaNetX MNXR101579

4. ATP:1-phosphatidyl-1D-myo-inositol-4-phosphate 5-phosphotransferase (PMIPPT)
   ATP + 1-phosphatidyl-1D-myo-inositol 4-phosphate(3-) ⇌ ADP + H+ + phosphatidylinositol 4,5-bisphosphate  (cytosol)
   Genes: WP_000836662.1

Genes: ICA_RS04625, WP_000836662.1